EMBL GEMs Clostridioides mangenotii LM2: genome-scale metabolic model of Clostridioides mangenotii LM2
Built automatically with CarveMe from the RefSeq genome (Machado et al. 2018, PMID 30192979).

The model has 1180 reactions, 902 metabolites and 498 genes. Metabolites by compartment: cytosol 640, periplasm 142, extracellular space 120.
The model file names no subsystems; reactions are grouped by the subsystem or pathway that their identifiers have in BiGG, VMH, KEGG or MetaCyc, so a group may be only a fragment of its pathway.

Subsystems (reactions, genes):
- Exchange and demand reactions: 124, 0
- Glycerophospholipid metabolism: 98, 10
- Cofactor and Prosthetic Group Biosynthesis: 92, 66
- Cell Envelope Biosynthesis: 89, 30
- Transport, Inner Membrane: 86, 20
- Nucleotide Salvage Pathway: 82, 36
- Transport: 58, 76
- Transport, Outer Membrane Porin: 50, 3
- Membrane Lipid Metabolism: 42, 16
- Alternate Carbon Metabolism: 41, 28
- Transport, extracellular: 27, 13
- Inorganic Ion Transport and Metabolism: 26, 15
- Arginine and proline metabolism: 21, 12
- Purine and Pyrimidine Biosynthesis: 21, 20
- Methionine Metabolism: 17, 13
- Reactions with no subsystem: 17, 11
- Tyrosine, Tryptophan, and Phenylalanine Metabolism: 16, 17
- Murein Recycling: 13, 7
- Glycolysis / Gluconeogenesis: 13, 20
- Threonine and Lysine Metabolism: 13, 16
- Murein Biosynthesis: 12, 5
- Valine, leucine, and isoleucine metabolism: 11, 5
- Cysteine Metabolism: 11, 10
- Amino acids and related molecules: 10, 6
- Glycine and Serine Metabolism: 9, 8
- Pyruvate metabolism: 8, 12
- Pentose phosphate pathway: 8, 7
- Folate Metabolism: 7, 6
- Vitamins and Cofactor Biosynthesis: 6, 4
- Alanine and Aspartate Metabolism: 6, 7
- Nitrogen metabolism: 6, 4
- Oxidative Phosphorylation: 6, 8
- 4 hydroxyphenylacetate catabolism: 5, 0
- Citric Acid Cycle: 5, 3
- Energy Metabolism: 5, 6
- Glutamate metabolism: 5, 5
- Lipids: 4, 3
- Butanoate metabolism: 4, 6
- Valine, leucine and isoleucine degradation: 4, 1
- Fatty acid activation: 4, 0
- Transport, Outer Membrane: 4, 2
- Amino Acid Metabolism: 4, 1
- Nucleotides and nucleic acids: 3, 2
- Nucleotide Metabolism: 3, 3
- TCA cycle: 3, 2
- Membrane bioenergetics: 3, 2
- Pyrimidine metabolism: 3, 3
- Folate biosynthesis: 3, 3
- Pyrimidine catabolism: 3, 2
- Galactose metabolism: 3, 1
- Methylglyoxal Metabolism: 3, 4
- Fatty acid synthesis: 3, 2
- Anaplerotic Reactions: 3, 3
- NAD Metabolism: 3, 2
- Fatty Acid Degradation: 2, 1
- Nucleotides: 2, 1
- Thiamine metabolism: 2, 1
- Glycerolipid metabolism: 2, 2
- Tryptophan metabolism: 2, 6
- Histidine metabolism: 2, 2
- Aromatic Compound degradation: 2, 0
- Glycine, serine and threonine metabolism: 2, 5
- Riboflavin metabolism: 2, 3
- Wood Ljungadhl Pathway: 2, 3
- Biomass and maintenance functions: 2, 3
- Central Metabolism: 2, 2
- Benzoate degradation: 1, 1
- Vitamins & Cofactor Biosynthesis: 1, 1
- IMP Biosynthesis: 1, 1
- beta-Alanine metabolism: 1, 0
- ATP-driven transport: 1, 3
- Alanine, aspartate and glutamate metabolism: 1, 1
- Other Amino Acid Metabolism: 1, 0
- Phenylacetyl-CoA pathway: 1, 0
- Fatty Acid Metabolism: 1, 0
- Phosphate and sulfur: 1, 0
- One carbon pool by folate: 1, 0
- Glyoxylate and dicarboxylate metabolism: 1, 0
- Glyoxylate Metabolism: 1, 0
- Calvin cycle/Pentose phosphate pathway: 1, 1
- Glutathione metabolism: 1, 2
- Nitrite metabolism: 1, 2
- Citrate cycle (TCA cycle): 1, 1
- Fatty acid elongation: 1, 2
- Carbohydrates and related molecules: 1, 0
- Photosynthesis: 1, 1
- Inositol Metabolism: 1, 0
- Nicotinate and nicotinamide metabolism: 1, 1
- Nitrate Reduction Pathway: 1, 3
- Phenylalanine metabolism: 1, 0
- Vitamin B6 metabolism: 1, 0
- Oxidoreduction of electron transfer metabolites: 1, 0
- FUM transport: 1, 0
- Glycine, serine, alanine, and threonine metabolism: 1, 2
- Nucleotide interconversion: 1, 0
- Sulfur metabolism: 1, 0

Biomass reaction Biomass reaction: 0.000215957 10-Formyltetrahydrofolate + 0.497466 L-Alanine + 0.000215957 S-Adenosyl-L-methionine + 0.286451 L-Arginine + 0.233442 L-Asparagine + 0.233442 L-Aspartate + 52.4155 ATP + 0.00504062 Calcium + 0.00504062 Chloride + 0.000557809 Coenzyme A + 9.68419e-05 Co2+ + 0.129292 CTP + 0.000686609 Cu2+ + 0.0886878 L-Cysteine + 0.0253397 DATP + 0.0261638 DCTP + 0.0261638 DGTP + 0.0253397 DTTP + 0.000215957 Flavin adenine dinucleotide oxidized + 0.00650293 Fe2+ + 0.00756142 Fe3+ + 0.254849 L-Glutamine + 0.254849 L-Glutamate + 0.59329 Glycine + 0.208303 GTP + 47.0666 H2O + 0.0917461 L-Histidine + 0.281354 L-Isoleucine + 0.189029 Potassium + 0.436303 L-Leucine + 0.332324 L-Lysine + 0.148832 L-Methionine + 0.00840103 Magnesium + 0.000215957 5,10-Methylenetetrahydrofolate + 0.000669178 Mn2+ + 9.68419e-05 Menaquinol 8 + 0.00177318 Nicotinamide adenine dinucleotide + 0.000432883 Nicotinamide adenine dinucleotide phosphate + 0.179414 L-Phenylalanine + 0.214074 L-Proline + 0.000215957 Pyridoxal 5'-phosphate + 0.000215957 Riboflavin + 0.208977 L-Serine + 0.004201 Sulfate + 0.000215957 5,6,7,8-Tetrahydrofolate + 0.000215957 Thiamine diphosphate + 0.245675 L-Threonine + 0.0550478 L-Tryptophan + 0.133541 L-Tyrosine + 0.0968419 Undecaprenyl-diphospho-N-acetylmuramoyl-(N-acetylglucosamine)-L-ala-D-glu-meso-2,6-diaminopimeloyl-D-ala-D-ala + 0.139553 UTP + 0.409798 L-Valine + 0.000330231 Zinc => 52.2462 ADP + 52.2462 H+ + 52.242 Phosphate + 0.749462 Diphosphate